1262767.0 (lanl/friendlyNets): genome-scale metabolic model of Catenibacterium sp. CAG:290
File 1262767.0.xml in the GitHub repository lanl/friendlyNets.

The model has 918 reactions, 900 metabolites and 556 genes. Metabolites by compartment: cytosol 813, extracellular space 87.
The model file names no subsystems; reactions are grouped by the subsystem or pathway that their identifiers have in BiGG, VMH, KEGG or MetaCyc, so a group may be only a fragment of its pathway.

Subsystems (reactions, genes):
- Reactions with no subsystem: 239, 189
- Transport: 94, 86
- Exchange and demand reactions: 90, 0
- Pyrimidine metabolism: 51, 30
- Purine metabolism: 49, 35
- Fatty acid biosynthesis: 23, 9
- Arginine and proline metabolism: 18, 14
- Glycine, serine and threonine metabolism: 18, 17
- Porphyrin and chlorophyll metabolism: 16, 1
- Glycolysis / Gluconeogenesis: 15, 35
- Cysteine and methionine metabolism: 14, 15
- Amino sugar and nucleotide sugar metabolism: 14, 13
- Phenylalanine, tyrosine and tryptophan biosynthesis: 14, 8
- Lysine biosynthesis: 13, 10
- Nicotinate and nicotinamide metabolism: 13, 12
- Pantothenate and CoA biosynthesis: 12, 8
- Alanine, aspartate and glutamate metabolism: 12, 20
- Galactose metabolism: 12, 17
- Terpenoid backbone biosynthesis: 11, 6
- Histidine metabolism: 10, 10
- One carbon pool by folate: 10, 8
- Valine, leucine and isoleucine biosynthesis: 10, 7
- Ubiquinone and other terpenoid-quinone biosynthesis: 10, 6
- Pentose phosphate pathway: 9, 10
- biotin biosynthesis I: 7, 3
- Peptidoglycan biosynthesis: 6, 4
- Starch and sucrose metabolism: 6, 6
- Thiamine metabolism: 6, 5
- Pyruvate metabolism: 6, 8
- Fructose and mannose metabolism: 5, 7
- Glycerophospholipid metabolism: 5, 2
- molybdenum cofactor biosynthesis: 5, 5
- Vitamin B6 metabolism: 5, 3
- Citrate cycle (TCA cycle): 5, 4
- Valine, leucine and isoleucine degradation: 4, 2
- Glyoxylate and dicarboxylate metabolism: 4, 4
- Methane metabolism: 3, 5
- Glycerolipid metabolism: 3, 3
- Phenylalanine metabolism: 3, 8
- Propanoate metabolism: 3, 5
- Biotin metabolism: 3, 1
- D-Glutamine and D-glutamate metabolism: 3, 3
- Sulfur metabolism: 3, 1
- ubiquinol-8 biosynthesis (eukaryotic): 3, 0
- glycine biosynthesis II: 3, 0
- Benzoate degradation: 2, 5
- Inositol phosphate metabolism: 2, 1
- Riboflavin metabolism: 2, 1
- Carbon fixation in photosynthetic organisms: 2, 3
- ATP biosynthesis: 2, 6
- D-Alanine metabolism: 2, 2
- Folate biosynthesis: 2, 2
- superpathway of chorismate metabolism: 2, 0
- L-methionine biosynthesis I: 2, 0
- S-adenosyl-L-methionine cycle I: 1, 1
- superpathway of (Kdo)2-lipid A biosynthesis: 1, 1
- (aminomethyl)phosphonate degradation: 1, 1
- Taurine and hypotaurine metabolism: 1, 2
- Fatty Acid Degradation: 1, 1
- L-lysine biosynthesis I: 1, 1
- glycerol degradation I: 1, 1
- Streptomycin biosynthesis: 1, 1
- rubber biosynthesis: 1, 1
- glycerol degradation V: 1, 2
- Glutathione metabolism: 1, 4
- Pentose and glucuronate interconversions: 1, 1
- enterobacterial common antigen biosynthesis: 1, 1
- Fatty acid elongation: 1, 1
- Selenocompound metabolism: 1, 1
- beta-Alanine metabolism: 1, 1
- Lipopolysaccharide biosynthesis: 1, 2
- 9-decynoate biosynthesis: 1, 2
- sedoheptulose bisphosphate bypass: 1, 4
- methylerythritol phosphate pathway I: 1, 1
- glycogen degradation I: 1, 1
- Nitrogen metabolism: 1, 0
- Lysine degradation: 1, 0
- Tryptophan metabolism: 1, 0
- L-lysine degradation VII: 1, 0
- poly(ribitol phosphate) wall teichoic acid biosynthesis I (B. subtilis): 1, 0
- aerobic respiration I (cytochrome c): 1, 0
- trehalose biosynthesis I: 1, 0
- pyridoxal 5'-phosphate biosynthesis II: 1, 0
- L-cysteine degradation II: 1, 0
- sulfur oxidation II (Fe+3-dependent): 1, 0
- sulfide oxidation III (persulfide dioxygenase): 1, 0

Biomass reaction biomass: 0.00719528 Siroheme + 0.00719528 Calomide + 0.00719528 Mn2+ + 0.0544956 L-Tryptophan + 0.0251172 Phosphatidylglycerol dioctadecanoyl + 0.00309563 Stearoyllipoteichoic acid (n=24), linked, glucose substituted + 0.00719528 Heme + 0.0251172 Stearoylcardiolipin (B. subtilis) + 0.00309563 tcam + 0.00719528 K+ + 0.00309563 Stearoyllipoteichoic acid (n=24), linked, D-alanine substituted + 0.00719528 Co2+ + 0.00719528 2-Demethylmenaquinone 8 + 0.0116907 dGTP + 0.00719528 S-Adenosyl-L-methionine + 0.409331 Glycine + 0.176189 L-Phenylalanine + RNA transcription + Protein biosynthesis + 0.161028 L-Proline + 0.00719528 Tetrahydrofolate + 0.00719528 FAD + 0.0151845 TTP + 0.0424026 GTP + 0.00309563 glycerol teichoic acid (n=45), linked, unsubstituted + 0.11104 L-Tyrosine + 0.186842 L-Threonine + 0.00309563 Stearoyllipoteichoic acid (n=24), linked, unsubstituted + 0.267561 L-Alanine + 0.00719528 Sulfate + 0.0261242 CTP + 0.261005 L-Glutamine + 0.0251172 phosphatidylethanolamine dioctadecanoyl + 41.2914 ATP + 0.00719528 NADP + 0.056954 L-Cysteine + 0.00719528 Fe2+ + 0.00719528 BIOT + 0.193398 L-Arginine + 0.00719528 Putrescine + 0.34746 L-Leucine + 0.00719528 UDP-N-acetylglucosamine + 0.00719528 CoA + 0.00719528 ACP + 0.00719528 Spermidine + 0.00309563 Stearoyllipoteichoic acid (n=24), linked, N-acetyl-D-glucosamine + 0.148326 L-Aspartate + 0.00719528 TPP + 0.00309563 glycerol teichoic acid (n=45), linked, D-ala substituted + 0.00719528 Mg + 0.00309563 Bactoprenyl diphosphate + 0.00719528 NAD + DNA replication + 0.261005 L-Glutamate + 0.00309563 Peptidoglycan polymer (n subunits) + 0.0151845 dATP + 0.00719528 FMN + 0.00719528 Ca2+ + 0.216753 L-Serine + 0.00719528 GSH + 0.00719528 Zn2+ + 0.00719528 Menaquinone 8 + 0.307716 L-Valine + 0.148326 L-Asparagine + 41.257 H+ + 0.0819482 L-Histidine + 0.113498 L-Methionine + 0.00719528 Cl- + 0.0116907 dCTP + 0.00719528 Riboflavin + 0.270429 L-Isoleucine + 0.0282247 UTP + 0.00719528 5-Methyltetrahydrofolate + 0.00719528 fe3 + 0.323695 L-Lysine + 0.00719528 10-Formyltetrahydrofolate + 0.00309563 glycerol teichoic acid (n=45), linked, glucose substituted + 0.00719528 Ubiquinone-8 + 0.00719528 Cu2+ + 0.00719528 Pyridoxal phosphate => 0.00719528 Cobinamide + 0.00719528 Dimethylbenzimidazole + Biomass + 41.2498 Phosphate + 0.00719528 apo-ACP + 41.257 ADP + 0.0123825 Peptidoglycan polymer (n-1 subunits) + 45.354 H2O + 0.184897 PPi